odd iso-branched-chain fatty acid biosynthesis in an organism or community that the file does not name
Subsystem of GCA_006742065.1 (dienerlab/2026_strain_course), a genome-scale metabolic model of an organism or community that the file does not name. It holds 90 reactions and 11 genes.

reaction | equation | compartment | EC | gene rule | PMID
L-Leucine:2-oxoglutarate aminotransferase | 2-Oxoglutarate + L-Leucine <=> L-Glutamate + 4MOP | cytosol | 2.6.1.42 | AP019716_1_2564 | -
L-Valine:2-oxoglutarate aminotransferase | 2-Oxoglutarate + L-Valine <=> L-Glutamate + 3-Methyl-2-oxobutanoate | cytosol | 2.6.1.42 | AP019716_1_2564 | -
L-Isoleucine:2-oxoglutarate aminotransferase | 2-Oxoglutarate + L-Isoleucine <=> L-Glutamate + 3MOP | cytosol | 2.6.1.42 | AP019716_1_2564 | -
(S)-3-methyl-2-oxopentanoate:NAD+ 2-oxidoreductase (CoA-methylbutanoylating) | NAD + CoA + 3MOP => CO2 + NADH + 2-Methylbutyryl-CoA | cytosol | 1.2.1.25 | AP019716_1_1462 | -
3-methyl-2-oxobutanoate:NAD+ oxidoreductase (CoA-mehtylpropanoylating) | NAD + CoA + 3-Methyl-2-oxobutanoate => CO2 + NADH + Isobutyryl-CoA | cytosol | 1.2.1.25 | AP019716_1_1462 | -
4-methyl-2-oxopentanoate:NAD+ oxidoreductase (CoA-mehtylpropanoylating) | NAD + CoA + 4MOP => CO2 + NADH + Isovaleryl-CoA | cytosol | 1.2.1.25 | AP019716_1_1462 | -
Dodecanoyl-[acyl-carrier protein]:malonyl-CoA C-acyltransferase(decarboxylating, oxoacyl- and enoyl-reducing) | H+ + NADH + (2E)-Dodecenoyl-[acp] => NAD + Dodecanoyl-ACP | cytosol | 1.3.1.9 | AP019716_1_2532 or AP019716_1_594 | -
dodecanoyl-[acyl-carrier-protein]:malonyl-[acyl-carrier-protein] C-acyltransferase (decarboxylating) | H+ + Dodecanoyl-ACP + Malonyl-acyl-carrierprotein- => CO2 + 3-oxotetradecanoyl-acp + ACP | cytosol | 2.3.1.179, 2.3.1.41 | AP019716_1_2529 or AP019716_1_2530 or AP019716_1_2534 or AP019716_1_594 | -
(3R)-3-Hydroxytetradecanoyl-[acyl-carrier-protein]:NADP+ oxidoreductase | NADP + HMA <=> H+ + NADPH + 3-oxotetradecanoyl-acp | cytosol | 1.1.1.100 | AP019716_1_2530 or AP019716_1_594 | -
Dodecanoyl-[acyl-carrier-protein] hydrolase | H2O + Dodecanoyl-ACP => H+ + ACP + ddca | cytosol | 3.1.2.21 | AP019716_1_2796 or AP019716_1_314 or AP019716_1_3256 | -
(3R)-3-Hydroxybutanoyl-[acyl-carrier-protein] hydro-lyase | (R)-3-Hydroxybutanoyl-[acyl-carrier protein] => H2O + But-2-enoyl-[acyl-carrier protein] | cytosol | 4.2.1.59 | AP019716_1_2527 | -
Butyryl-[acyl-carrier protein]:malonyl-CoA C-acyltransferase(decarboxylating, oxoacyl- and enoyl-reducing) | H+ + NADH + But-2-enoyl-[acyl-carrier protein] => NAD + Butyryl-ACP | cytosol | 1.3.1.9 | AP019716_1_2532 or AP019716_1_594 | -
butyryl-[acyl-carrier protein]:malonyl-[acyl-carrier-protein] C-acyltransferase (decarboxylating) | H+ + Butyryl-ACP + Malonyl-acyl-carrierprotein- => CO2 + 3-Oxohexanoyl-[acp] + ACP | cytosol | 2.3.1.179, 2.3.1.41 | AP019716_1_2529 or AP019716_1_2530 or AP019716_1_2534 or AP019716_1_594 | -
(3R)-3-Hydroxyhexanoyl-[acyl-carrier-protein]:NADP+ oxidoreductase | NADP + D-3-Hydroxyhexanoyl-[acp] <=> H+ + NADPH + 3-Oxohexanoyl-[acp] | cytosol | 1.1.1.100 | AP019716_1_2530 or AP019716_1_594 | -
Butyryl-[acyl-carrier protein]:malonyl-CoA C-acyltransferase(decarboxylating, oxoacyl- and enoyl-reducing and thioester-hydrolysing) | H+ + NADPH + But-2-enoyl-[acyl-carrier protein] => NADP + Butyryl-ACP | cytosol | 1.3.1.10, 1.3.1.104, 1.3.1.39 | AP019716_1_2532 | -
3-hydroxyacyl-[acyl-carrier-protein] dehydratase (n-C4:0) | (R)-3-Hydroxyacyl-[acyl-carrier protein] <=> H2O + But-2-enoyl-[acyl-carrier protein] | cytosol | 4.2.1.59 | AP019716_1_2527 | -
(3R)-3-Hydroxybutanoyl-[acyl-carrier-protein] hydro-lyase | D-3-Hydroxyhexanoyl-[acp] <=> H2O + (2E)-Hexenoyl-[acp] | cytosol | 4.2.1.59 | AP019716_1_2527 or AP019716_1_2530 or AP019716_1_594 | -
Hexanoyl-[acyl-carrier protein]:malonyl-CoA C-acyltransferase(decarboxylating, oxoacyl- and enoyl-reducing) | H+ + NADH + (2E)-Hexenoyl-[acp] => NAD + Hexanoyl-ACP | cytosol | 1.3.1.9 | AP019716_1_2532 or AP019716_1_594 | -
hexanoyl-[acyl-carrier protein]:malonyl-[acyl-carrier-protein] C-acyltransferase (decarboxylating) | H+ + Hexanoyl-ACP + Malonyl-acyl-carrierprotein- => CO2 + 3-oxooctanoyl-acp + ACP | cytosol | 2.3.1.179, 2.3.1.41 | AP019716_1_2529 or AP019716_1_2530 or AP019716_1_2534 or AP019716_1_594 | -
(3R)-3-Hydroxyoctanoyl-[acyl-carrier-protein]:NADP+ oxidoreductase | NADP + (R)-3-Hydroxyoctanoyl-[acyl-carrier protein] <=> H+ + NADPH + 3-oxooctanoyl-acp | cytosol | 1.1.1.100 | AP019716_1_2530 or AP019716_1_594 | -
Hexanoyl-[acyl-carrier protein]:oxoacyl- and enoyl-reducing and thioester-hydrolysing) | H+ + NADPH + (2E)-Hexenoyl-[acp] => NADP + Hexanoyl-ACP | cytosol | 2.3.1.85, 2.3.1.86 | AP019716_1_2532 or AP019716_1_594 | -
(3R)-3-Hydroxypalmitoyl-[acyl-carrier-protein] hydro-lyase | R-3-hydroxypalmitoyl-acyl-carrierprotein- <=> H2O + (2E)-Hexadecenoyl-[acp] | cytosol | 4.2.1.59 | AP019716_1_2527 or AP019716_1_2530 or AP019716_1_594 | -
Hexadecanoyl-[acyl-carrier protein]:malonyl-CoA C-acyltransferase(decarboxylating, oxoacyl- and enoyl-reducing) | H+ + NADH + (2E)-Hexadecenoyl-[acp] => NAD + hexadecanoyl-acp | cytosol | 1.3.1.9 | AP019716_1_2532 or AP019716_1_594 | -
Hexadecanoyl-[acyl-carrier protein:malonyl-CoA C-acyltransferase(decarboxylating, oxoacyl- and enoyl-reducing and thioester-hydrolysing) | H+ + NADPH + (2E)-Hexadecenoyl-[acp] => NADP + hexadecanoyl-acp | cytosol | 2.3.1.85, 2.3.1.86 | AP019716_1_2532 or AP019716_1_594 | -
trans hexadecenoyl-[acp] reductase | H+ + NADH + (2E)-Hexadecenoyl-[acp] => NAD + Palmitoyl-ACP | cytosol | 1.3.1.9 | AP019716_1_2532 | -
trans hexadecenoyl-[acp] reductase (NADPH, B-specific) | H+ + NADPH + (2E)-Hexadecenoyl-[acp] <=> NADP + Palmitoyl-ACP | cytosol | 1.3.1.10, 1.3.1.104, 1.3.1.39 | AP019716_1_2532 | -
(3R)-3-Hydroxybutanoyl-[acyl-carrier-protein] hydro-lyase | (R)-3-Hydroxyoctanoyl-[acyl-carrier protein] => H2O + (2E)-Octenoyl-[acp] | cytosol | 4.2.1.59 | AP019716_1_2527 or AP019716_1_2530 or AP019716_1_594 | -
Octanoyl-[acyl-carrier protein]:malonyl-CoA C-acyltransferase(decarboxylating, oxoacyl- and enoyl-reducing) | H+ + NADH + (2E)-Octenoyl-[acp] => NAD + Octanoyl-ACP | cytosol | 1.3.1.9 | AP019716_1_2532 or AP019716_1_594 | -
Octanoyl-[acyl-carrier protein]:malonyl-[acyl-carrier-protein] C-acyltransferase (decarboxylating) | H+ + Octanoyl-ACP + Malonyl-acyl-carrierprotein- => CO2 + 3-oxodecanoyl-acp + ACP | cytosol | 2.3.1.179, 2.3.1.41 | AP019716_1_2529 or AP019716_1_2530 or AP019716_1_2534 or AP019716_1_594 | -
(3R)-3-Hydroxydecanoyl-[acyl-carrier-protein]:NADP+ oxidoreductase | H+ + NADPH + 3-oxodecanoyl-acp => NADP + (R)-3-Hydroxydecanoyl-[acyl-carrier protein] | cytosol | 1.1.1.100 | AP019716_1_2530 or AP019716_1_594 | -
(3R)-3-Hydroxybutanoyl-[acyl-carrier-protein] hydro-lyase | (R)-3-Hydroxydecanoyl-[acyl-carrier protein] <=> H2O + (2E)-Decenoyl-[acp] | cytosol | 4.2.1.59 | AP019716_1_2527 or AP019716_1_2530 or AP019716_1_594 | -
Decanoyl-[acyl-carrier protein]:malonyl-CoA C-acyltransferase(decarboxylating, oxoacyl- and enoyl-reducing) | H+ + NADH + (2E)-Decenoyl-[acp] => NAD + Decanoyl-ACP | cytosol | 1.3.1.9 | AP019716_1_2532 or AP019716_1_594 | -
Decanoyl-[acyl-carrier protein]:malonyl-[acyl-carrier-protein] C-acyltransferase (decarboxylating) | H+ + Decanoyl-ACP + Malonyl-acyl-carrierprotein- => CO2 + 3-oxododecanoyl-acp + ACP | cytosol | 2.3.1.179, 2.3.1.41 | AP019716_1_2529 or AP019716_1_2530 or AP019716_1_2534 or AP019716_1_594 | -
(3R)-3-Hydroxydodecanoyl-[acyl-carrier-protein]:NADP+ oxidoreductase | NADP + D-3-Hydroxydodecanoyl-[acp] <=> H+ + NADPH + 3-oxododecanoyl-acp | cytosol | 1.1.1.100 | AP019716_1_2530 or AP019716_1_594 | -
fatty-acyl-ACP hydrolase | H2O + Decanoyl-ACP => H+ + ACP + Decanoate | cytosol | 3.1.2.14 | - | -
Decanoyl-[acyl-carrier protein]:malonyl-CoA C-acyltransferase(decarboxylating, oxoacyl- and enoyl-reducing and thioester-hydrolysing) | H+ + NADPH + (2E)-Decenoyl-[acp] => NADP + Decanoyl-ACP | cytosol | 2.3.1.85, 2.3.1.86 | AP019716_1_2532 or AP019716_1_594 | -
fatty-acyl-ACP hydrolase | H2O + Octanoyl-ACP => H+ + ACP + octanoate | cytosol | 3.1.2.14 | - | -
Octanoyl-[acyl-carrier protein]:malonyl-CoA C-acyltransferase(decarboxylating, oxoacyl- and enoyl-reducing and thioester-hydrolysing) | H+ + NADPH + (2E)-Octenoyl-[acp] => NADP + Octanoyl-ACP | cytosol | 2.3.1.85, 2.3.1.86 | AP019716_1_2532 or AP019716_1_594 | -
(3R)-3-Hydroxypalmitoyl-[acyl-carrier-protein] hydro-lyase | HMA <=> H2O + (2E)-Tetradecenoyl-[acp] | cytosol | 4.2.1.59 | AP019716_1_2527 or AP019716_1_2530 or AP019716_1_594 | -
Tetradecanoyl-[acyl-carrier protein]:malonyl-CoA C-acyltransferase(decarboxylating, oxoacyl- and enoyl-reducing) | H+ + NADH + (2E)-Tetradecenoyl-[acp] => NAD + Myristoyl-ACP | cytosol | 1.3.1.9 | AP019716_1_2532 or AP019716_1_594 | -
Tetradecanoyl-[acyl-carrier protein]:malonyl-[acyl-carrier-protein] C-acyltransferase (decarboxylating) | H+ + Myristoyl-ACP + Malonyl-acyl-carrierprotein- => CO2 + 3-oxohexadecanoyl-acp + ACP | cytosol | 2.3.1.179, 2.3.1.41 | AP019716_1_2529 or AP019716_1_2530 or AP019716_1_2534 or AP019716_1_594 | -
(3R)-3-Hydroxypalmitoyl-[acyl-carrier-protein]:NADP+ oxidoreductase | NADP + R-3-hydroxypalmitoyl-acyl-carrierprotein- <=> H+ + NADPH + 3-oxohexadecanoyl-acp | cytosol | 1.1.1.100 | AP019716_1_2530 or AP019716_1_594 | -
fatty-acyl-ACP hydrolase | H2O + Myristoyl-ACP => H+ + ACP + Myristic acid | cytosol | 3.1.2.14 | - | -
Tetradecanoyl-[acyl-carrier protein]:malonyl-CoA C-acyltransferase(decarboxylating, oxoacyl- and enoyl-reducing and thioester-hydrolysing) | H+ + NADPH + (2E)-Tetradecenoyl-[acp] => NADP + Myristoyl-ACP | cytosol | 2.3.1.85, 2.3.1.86 | AP019716_1_2532 or AP019716_1_594 | -
(3R)-3-Hydroxybutanoyl-[acyl-carrier protein]:NADP+ oxidoreductase | NADP + (R)-3-Hydroxybutanoyl-[acyl-carrier protein] <=> H+ + NADPH + Acetoacetyl-ACP | cytosol | 1.1.1.100 | AP019716_1_2530 or AP019716_1_594 | -
Acyl-[acyl-carrier-protein]:malonyl-[acyl-carrier-protein] C-acyltransferase (decarboxylating) | H+ + Malonyl-acyl-carrierprotein- + Acetyl-ACP => CO2 + Acetoacetyl-ACP + ACP | cytosol | 2.3.1.179, 2.3.1.41 | AP019716_1_2529 or AP019716_1_2530 or AP019716_1_2534 or AP019716_1_594 | -
Dodecanoyl-[acyl-carrier protein]: malonyl-CoA C-acyltransferase(decarboxylating, oxoacyl- and enoyl-reducing and thioester-hydrolysing) | H+ + NADPH + (2E)-Dodecenoyl-[acp] => NADP + Dodecanoyl-ACP | cytosol | 2.3.1.85, 2.3.1.86 | AP019716_1_2532 or AP019716_1_594 | -
4-methyl-3-oxo-hexanoyl-ACP:NADP+ oxidoreductase | H+ + NADPH + 4-methyl-3-oxo-hexanoyl-ACP <=> NADP + 4-methyl-3-hydroxy-hexanoyl-ACP | cytosol | 1.1.1.100 | AP019716_1_2530 | -
6-methyl-3-oxo-octanoyl-ACP:NADP+ oxidoreductase | H+ + NADPH + 6-methyl-3-oxo-octanoyl-ACP <=> NADP + 6-methyl-3-hydroxy-octanoyl-ACP | cytosol | 1.1.1.100 | AP019716_1_2530 | -
8-methyl-3-oxo-decanoyl-ACP:NADP+ oxidoreductase | H+ + NADPH + 8-methyl-3-oxo-decanoyl-ACP <=> NADP + 8-methyl-3-hydroxy-decanoyl-ACP | cytosol | 1.1.1.100 | AP019716_1_2530 | -
10-methyl-3-oxo-dodecanoyl-ACP:NADP+ oxidoreductase | H+ + NADPH + 10-methyl-3-oxo-dodecanoyl-ACP <=> NADP + 10-methyl-3-hydroxy-dodecanoyl-ACP | cytosol | 1.1.1.100 | AP019716_1_2530 | -
12-methyl-3-oxo-tetra-decanoyl-ACP:NADP+ oxidoreductase | H+ + NADPH + 12-methyl-3-oxo-tetra-decanoyl-ACP <=> NADP + 12-methyl-3-hydroxy-tetra-decanoyl-ACP | cytosol | 1.1.1.100 | AP019716_1_2530 | -
14-methyl-3-oxo-hexa-decanoyl-ACP:NADP+ oxidoreductase | H+ + NADPH + 14-methyl-3-oxo-hexa-decanoyl-ACP <=> NADP + 14-methyl-3-hydroxy-hexa-decanoyl-ACP | cytosol | 1.1.1.100 | AP019716_1_2530 | -
5-methyl-3-oxo-hexanoyl-ACP:NADP+ oxidoreductase | H+ + NADPH + 5-methyl-3-oxo-hexanoyl-ACP <=> NADP + 5-methyl-3-hydroxy-hexanoyl-ACP | cytosol | 1.1.1.100 | AP019716_1_2530 | -
7-methyl-3-oxo-octanoyl-ACP:NADP+ oxidoreductase | H+ + NADPH + 7-methyl-3-oxo-octanoyl-ACP <=> NADP + 7-methyl-3-hydroxy-octanoyl-ACP | cytosol | 1.1.1.100 | AP019716_1_2530 | -
9-methyl-3-oxo-decanoyl-ACP:NADP+ oxidoreductase | H+ + NADPH + 9-methyl-3-oxo-decanoyl-ACP <=> NADP + 9-methyl-3-hydroxy-decanoyl-ACP | cytosol | 1.1.1.100 | AP019716_1_2530 | -
11-methyl-3-oxo-dodecanoyl-ACP:NADP+ oxidoreductase | H+ + NADPH + 11-methyl-3-oxo-dodecanoyl-ACP <=> NADP + 11-methyl-3-hydroxy-dodecanoyl-ACP | cytosol | 1.1.1.100 | AP019716_1_2530 | -
13-methyl-3-oxo-tetra-decanoyl-ACP:NADP+ oxidoreductase | H+ + NADPH + 13-methyl-3-oxo-tetra-decanoyl-ACP <=> NADP + 13-methyl-3-hydroxy-tetra-decanoyl-ACP | cytosol | 1.1.1.100 | AP019716_1_2530 | -
15-methyl-3-oxo-hexa-decanoyl-ACP:NADP+ oxidoreductase | H+ + NADPH + 15-methyl-3-oxo-hexa-decanoyl-ACP <=> NADP + 15-methyl-3-hydroxy-hexa-decanoyl-ACP | cytosol | 1.1.1.100 | AP019716_1_2530 | -
4-methyl-3-oxo-pentanoyl-ACP:NADP+ oxidoreductase | H+ + NADPH + 4-methyl-3-oxo-pentanoyl-ACP <=> NADP + 4-methyl-3-hydroxy-pentanoyl-ACP | cytosol | 1.1.1.100 | AP019716_1_2530 | -
6-methyl-3-oxo-heptanoyl-ACP:NADP+ oxidoreductase | H+ + NADPH + 6-methyl-3-oxo-heptanoyl-ACP <=> NADP + 6-methyl-3-hydroxy-heptanoyl-ACP | cytosol | 1.1.1.100 | AP019716_1_2530 | -
8-methyl-3-oxo-nonanoyl-ACP:NADP+ oxidoreductase | H+ + NADPH + 8-methyl-3-oxo-nonanoyl-ACP <=> NADP + 8-methyl-3-hydroxy-nonanoyl-ACP | cytosol | 1.1.1.100 | AP019716_1_2530 | -
10-methyl-3-oxo-undecanoyl-ACP:NADP+ oxidoreductase | H+ + NADPH + 10-methyl-3-oxo-undecanoyl-ACP <=> NADP + 10-methyl-3-hydroxy-undecanoyl-ACP | cytosol | 1.1.1.100 | AP019716_1_2530 | -
12-methyl-3-oxo-tridecanoyl-ACP:NADP+ oxidoreductase | H+ + NADPH + 12-methyl-3-oxo-tridecanoyl-ACP <=> NADP + 12-methyl-3-hydroxy-tridecanoyl-ACP | cytosol | 1.1.1.100 | AP019716_1_2530 | -
14-methyl-3-oxo-pentadecanoyl-ACP:NADP+ oxidoreductase | H+ + NADPH + 14-methyl-3-oxo-pentadecanoyl-ACP <=> NADP + 14-methyl-3-hydroxy-pentadecanoyl-ACP | cytosol | 1.1.1.100 | AP019716_1_2530 | -
3-Hydroxyoctodecanoyl-ACP:NADP+ oxidoreductase | H+ + NADPH + 3-Oxooctodecanoyl-ACP <=> NADP + 3-Hydroxyoctodecanoyl-ACP | cytosol | 1.1.1.100 | AP019716_1_2530 | -
acyl-[acyl-carrier-protein]:NAD+ oxidoreductase | H+ + NADH + trans-2,3-Dehydroacyl-[acyl-carrier protein] => NAD + Acyl-[acyl-carrier protein] | cytosol | 1.3.1.9 | AP019716_1_2532 | -
Acyl-[acyl-carrier protein]:NADP+ oxidoreductase (A-specific) | H+ + NADPH + trans-2,3-Dehydroacyl-[acyl-carrier protein] => NADP + Acyl-[acyl-carrier protein] | cytosol | 1.3.1.10, 1.3.1.104, 1.3.1.39 | AP019716_1_2532 | -
(3R)-3-Hydroxypalmitoyl-[acyl-carrier protein] hydro-lyase | R-3-hydroxypalmitoyl-acyl-carrierprotein- <=> H2O + 2-Hexadecenoyl-[acyl-carrier protein] | cytosol | 4.2.1.59 | AP019716_1_2527 | -
rxn07579 | H+ + NADH + (2E)-Octadecenoyl-[acp] => NAD + Stearoyl-[acyl-carrier protein] | cytosol | 1.3.1.9 | AP019716_1_2532 | -
RXN-9548 | H2O + Stearoyl-[acyl-carrier protein] => H+ + ACP + ocdca | cytosol | 3.1.2.14 | - | -
3-oxoacyl-[acyl-carrier-protein] reductase (n-C12:1) | H+ + NADPH + 3-oxo-cis-dodec-5-enoyl-[acyl-carrier protein] <=> NADP + (R)-3-hydroxy-cis-dodec-5-enoyl-[acyl-carrier protein] | cytosol | 1.1.1.100 | AP019716_1_2530 | -
3-hydroxyacyl-[acyl-carrier-protein] dehydratase (n-C12:1) | (R)-3-hydroxy-cis-dodec-5-enoyl-[acyl-carrier protein] => H2O + trans-3-cis-5-dodecenoyl-[acyl-carrier protein] | cytosol | 4.2.1.59 | AP019716_1_2527 | -
enoyl-[acyl-carrier-protein] reductase (NADH) (n-C12:1) | H+ + NADH + trans-3-cis-5-dodecenoyl-[acyl-carrier protein] <=> NAD + cis-dodec-5-enoyl-[acyl-carrier protein] | cytosol | 1.3.1.9 | AP019716_1_2532 | -
enoyl-[acyl-carrier-protein] reductase (NADPH) (n-C12:1) | H+ + NADPH + trans-3-cis-5-dodecenoyl-[acyl-carrier protein] <=> NADP + cis-dodec-5-enoyl-[acyl-carrier protein] | cytosol | 1.3.1.10, 1.3.1.104, 1.3.1.39 | AP019716_1_2532 | -
3-oxoacyl-[acyl-carrier-protein] reductase (n-C14:1) | H+ + NADPH + 3-oxo-cis-myristol-7-eoyl-[acyl-carrier protein] <=> NADP + (R)-3-hydroxy-cis-myristol-7-eoyl-[acyl-carrier protein] | cytosol | 1.1.1.100 | AP019716_1_2530 | -
3-hydroxyacyl-[acyl-carrier-protein] dehydratase (n-C14:1) | (R)-3-hydroxy-cis-myristol-7-eoyl-[acyl-carrier protein] => H2O + trans-3-cis-7-myristoleoyl-[acyl-carrier protein] | cytosol | 4.2.1.59 | AP019716_1_2527 | -
enoyl-[acyl-carrier-protein] reductase (NADH) (n-C14:1) | H+ + NADH + trans-3-cis-7-myristoleoyl-[acyl-carrier protein] <=> NAD + Tetradecenoyl-ACP | cytosol | 1.3.1.9 | AP019716_1_2532 | -
enoyl-[acyl-carrier-protein] reductase (NADPH) (n-C14:1) | H+ + NADPH + trans-3-cis-7-myristoleoyl-[acyl-carrier protein] <=> NADP + Tetradecenoyl-ACP | cytosol | 1.3.1.10, 1.3.1.104, 1.3.1.39 | AP019716_1_2532 | -
3-oxoacyl-[acyl-carrier-protein] reductase (n-C16:1) | H+ + NADPH + 3-oxo-cis-palm-9-eoyl-[acyl-carrier protein] <=> NADP + (R)-3-hydroxy-cis-palm-9-eoyl-[acyl-carrier protein] | cytosol | 1.1.1.100 | AP019716_1_2530 | -
3-hydroxyacyl-[acyl-carrier-protein] dehydratase (n-C16:1) | (R)-3-hydroxy-cis-palm-9-eoyl-[acyl-carrier protein] => H2O + trans-3-cis-9-palmitoleoyl-[acyl-carrier protein] | cytosol | 4.2.1.59 | AP019716_1_2527 | -
enoyl-[acyl-carrier-protein] reductase (NADH) (n-C16:1) | H+ + NADH + trans-3-cis-9-palmitoleoyl-[acyl-carrier protein] <=> NAD + Hexadecenoyl-ACP | cytosol | 1.3.1.9 | AP019716_1_2532 | -
enoyl-[acyl-carrier-protein] reductase (NADPH) (n-C16:1) | H+ + NADPH + trans-3-cis-9-palmitoleoyl-[acyl-carrier protein] <=> NADP + Hexadecenoyl-ACP | cytosol | 1.3.1.10, 1.3.1.104, 1.3.1.39 | AP019716_1_2532 | -
3-oxoacyl-[acyl-carrier-protein] reductase (n-C18:0) | H+ + NADPH + 3-Oxooctadecanoyl-[acyl-carrier protein] <=> NADP + R-3-Hydroxyoctadecanoyl-acyl-carrierprotein- | cytosol | 1.1.1.100 | AP019716_1_2530 | -
3-hydroxyacyl-[acyl-carrier-protein] dehydratase (n-C18:0) | R-3-Hydroxyoctadecanoyl-acyl-carrierprotein- => H2O + trans-octadec-2-enoyl-[acyl-carrier protein] | cytosol | 4.2.1.59 | AP019716_1_2527 | -
3-oxoacyl-[acyl-carrier-protein] reductase (n-C18:1) | H+ + NADPH + 3-oxo-cis-vacc-11-enoyl-[acyl-carrier protein] <=> NADP + (R)-3-hydroxy-cis-vacc-11-enoyl-[acyl-carrier protein] | cytosol | 1.1.1.100 | AP019716_1_2530 | -
3-hydroxyacyl-[acyl-carrier-protein] dehydratase (n-C18:1) | (R)-3-hydroxy-cis-vacc-11-enoyl-[acyl-carrier protein] => H2O + trans-3-cis-11-vacceoyl-[acyl-carrier protein] | cytosol | 4.2.1.59 | AP019716_1_2527 | -
enoyl-[acyl-carrier-protein] reductase (NADH) (n-C18:1) | H+ + NADH + trans-3-cis-11-vacceoyl-[acyl-carrier protein] <=> NAD + Octadecenoyl-ACP | cytosol | 1.3.1.9 | AP019716_1_2532 | -
enoyl-[acyl-carrier-protein] reductase (NADPH) (n-C18:1) | H+ + NADPH + trans-3-cis-11-vacceoyl-[acyl-carrier protein] <=> NADP + Octadecenoyl-ACP | cytosol | 1.3.1.10, 1.3.1.104, 1.3.1.39 | AP019716_1_2532 | -
fatty-acyl-ACP hydrolase | H2O + Octadecanoyl-ACP => H+ + ACP + ocdca | cytosol | 3.1.2.14 | - | -

Genes: AP019716_1_2564, AP019716_1_1462, AP019716_1_2532, AP019716_1_594, AP019716_1_2527, AP019716_1_2530, AP019716_1_2529, AP019716_1_2534, AP019716_1_2796, AP019716_1_314, AP019716_1_3256